AGORA2 Staphylococcus aureus M0450: genome-scale metabolic model of Staphylococcus aureus M0450 (version 2.01)
AGORA2 reconstructs the metabolism of human-associated microbes: drafts from KBase/ModelSEED refined with the DEMETER pipeline (Heinken et al. 2023, PMID 36658342).

The model has 1392 reactions, 1159 metabolites and 823 genes. Metabolites by compartment: cytosol 999, extracellular space 160.

Subsystems (reactions, genes):
- Transport, extracellular: 184, 146
- Exchange/demand reaction: 177, 112
- Glycerophospholipid metabolism: 160, 22
- Fatty acid synthesis: 124, 11
- Cell wall biosynthesis: 74, 32
- Nucleotide interconversion: 67, 30
- Valine, leucine, and isoleucine metabolism: 33, 26
- Glycolysis/gluconeogenesis: 33, 33
- Ubiquinone and other terpenoid-quinone biosynthesis: 24, 12
- Arginine and proline metabolism: 24, 25
- Folate metabolism: 24, 18
- Pyrimidine synthesis: 23, 14
- Pyruvate metabolism: 22, 26
- Glycine, serine, alanine, and threonine metabolism: 22, 23
- Citric acid cycle: 21, 21
- Pentose phosphate pathway: 20, 19
- Methionine and cysteine metabolism: 19, 20
- Peptide metabolism: 18, 3
- Histidine metabolism: 17, 16
- Vitamin B2 metabolism: 14, 13
- Aminosugar metabolism: 13, 16
- Reactions with no subsystem: 13, 19
- Thiamine metabolism: 12, 9
- Vitamin B12 metabolism: 11, 3
- CoA synthesis: 11, 10
- Purine synthesis: 11, 12
- Phenylalanine metabolism: 11, 11
- Purine catabolism: 10, 9
- Heme synthesis: 10, 10
- Pyrimidine catabolism: 10, 4
- NAD metabolism: 10, 8
- Galactose metabolism: 9, 6
- Tryptophan metabolism: 9, 14
- Fatty acid oxidation: 9, 8
- Lysine metabolism: 8, 8
- Alanine and aspartate metabolism: 8, 8
- Terpenoid backbone biosynthesis: 8, 5
- Glutamate metabolism: 7, 8
- Glyoxylate and dicarboxylate metabolism: 7, 9
- Glutathione metabolism: 6, 4
- Urea cycle: 6, 7
- Cholesterol metabolism: 6, 5
- Fructose and mannose metabolism: 6, 6
- Propanoate metabolism: 5, 7
- Butanoate metabolism: 5, 5
- Squalene and cholesterol synthesis: 5, 5
- Starch and sucrose metabolism: 5, 3
- Unassigned: 5, 4
- Beta-alanine metabolism: 4, 3
- Drug metabolism: 4, 3
- Nucleotide salvage pathway: 4, 4
- Biotin metabolism: 4, 5
- Pentose and glucuronate interconversions: 3, 3
- Tetrahydrobiopterin metabolism: 3, 2
- Naphthalene degradation: 3, 1
- Inositol phosphate metabolism: 3, 1
- Tyrosine metabolism: 3, 4
- ROS detoxification: 3, 8
- Polycyclic aromatic hydrocarbon degradation: 2, 1
- Vitamin B6 metabolism: 2, 3
- Aminobenzoate degradation: 2, 2
- Methane metabolism: 2, 2
- Oxidative phosphorylation: 2, 5
- tRNA Charging: 2, 2
- Nitrogen metabolism: 2, 1
- Sulfur metabolism: 2, 4
- Benzoate degradation: 1, 1
- Miscellaneous: 1, 0
- Selenoamino acid metabolism: 1, 1
- Biosynthesis of siderophore group nonribosomal peptides: 1, 1
- Lipoate metabolism: 1, 2
- Others: 1, 1